Organism: Rattus norvegicus
Category: Metabolic
Propagated by homology from PW023649

Steps
1. NADH + Dihydroxyacetone phosphate + Hydrogen Ion => NAD + Glycerol 3-phosphate; catalyst: Glycerol-3-phosphate dehydrogenase [NAD(+)], cytoplasmic (Gpd1l)
2. Gondoyl-CoA + Glycerol 3-phosphate => Coenzyme A + LPA(20:1(11Z)/0:0); catalyst: Glycerol-3-phosphate acyltransferase 2, mitochondrial (Gpat2)
3. Transport: LPA(20:1(11Z)/0:0) [Mitochondrial Outer Membrane] => LPA(20:1(11Z)/0:0) [Endoplasmic Reticulum Membrane]
4. LPA(20:1(11Z)/0:0) + Erucoyl-CoA => Coenzyme A + PA(20:1(11Z)/22:1(13Z)); catalyst: 1-acylglycerol-3-phosphate O-acyltransferase 1
5. Water + PA(20:1(11Z)/22:1(13Z)) => DG(20:1(11Z)/22:1(13Z)/0:0) + Phosphate; catalyst: Lipin 2
6. Nervonoyl-CoA + DG(20:1(11Z)/22:1(13Z)/0:0) => Coenzyme A + TG(20:1(11Z)/22:1(13Z)/24:1(15Z)); catalyst: Diacylglycerol O-acyltransferase (Dgat1)

Linked pathways
Glycolysis via Dihydroxyacetone phosphate

Proteins
Glycerol-3-phosphate dehydrogenase [NAD(+)] (Gpd1l, D3ZAP9); Glycerol-3-phosphate acyltransferase 2, mitochondrial (Gpat2, D3ZI76); 1-acylglycerol-3-phosphate O-acyltransferase 1; Lipin 2; Diacylglycerol O-acyltransferase 1 (Dgat1, Q9ERM3)

Metabolites
Coenzyme A; DG(20:1(11Z)/22:1(13Z)/0:0); Dihydroxyacetone phosphate; Erucoyl-CoA; Glycerol 3-phosphate; Gondoyl-CoA; Hydrogen Ion; LPA(20:1(11Z)/0:0); NAD; NADH; Nervonoyl-CoA; PA(20:1(11Z)/22:1(13Z)); Phosphate; TG(20:1(11Z)/22:1(13Z)/24:1(15Z)); Water

Description
A triglyceride (TG, triacylglycerol, TAG, or triacylglyceride) is an ester derived from glycerol and three fatty acids. Triglycerides are the main constituents of body fat in humans and other animals, as well as vegetable fat. They are also present in the blood to enable the bidirectional transference of adipose fat and blood glucose from the liver, and are a major component of human skin oils (Wikipedia). De novo biosynthesis of triglycerides is also known as the phosphatidic acid pathway, and it is mainly associated with the liver and adipose tissue. All membrane-localized enzymes are coloured dark green in the image. First, dihydroxyacetone phosphate (or glycerone phosphate) from glycolysis is used by the cytosolic enzyme glycerol-3-phosphate dehydrogenase [NAD(+)] to synthesize sn-glycerol 3-phosphate. Second, the mitochondrial outer membrane enzyme glycerol-3-phosphate acyltransferase esterifies an acyl-group to the sn-1 position of sn-glycerol 3-phosphate to form 1-acyl-sn-glycerol 3-phosphate (lysophosphatidic acid or LPA). The next three steps are localized to the endoplasmic reticulum membrane. The enzyme 1-acyl-sn-glycerol-3-phosphate acyltransferase converts LPA into phosphatidic acid (1,2-diacyl-sn-glycerol 3-phosphate) by esterifying an acyl-group to the sn-2 position of the glycerol backbone. Next, magnesium-dependent phosphatidate phosphatase catalyzes the conversion of phosphatidic acid into diacylglycerol. Last, the enzyme diacylglycerol O-acyltransferase synthesizes triacylglycerol from diacylglycerol and a fatty acyl-CoA.

Pathway: De Novo Triacylglycerol Biosynthesis TG(20:1(11Z)/22:1(13Z)/24:1(15Z)) (SMP0091716, PW092737)